Reactions with no subsystem in an organism or community that the file does not name (part 63 of 106)
Subsystem of modelKMX_Glucoseoxidase (edkerk/pcSecYeastSpecies), a genome-scale metabolic model of an organism or community that the file does not name. It holds 17130 reactions and 738 genes.

14092. r_KLMA_60286_subunit_degradation
   531 ATP + 531 H2O + KLMA 60286 subunit -> 531 H+ + 531 ADP + 531 phosphate + 28 L-glycine + 38 L-serine + 22 L-glutamate + 15 L-glutamine + 20 L-aspartate + 31 L-alanine + 18 L-asparagine + 15 L-arginine + 28 L-threonine + 8 L-cysteine + 3 L-tryptophan + 7 L-methionine + 28 L-leucine + 31 L-valine + 24 L-isoleucine + 21 L-lysine + 27 L-proline + 8 L-histidine + 23 L-phenylalanine + 15 L-tyrosine  (cytoplasm)

14093. KLMA_60294_Post_translation_PSTA_sec_RAC_complex
   KLMA 60294 peptide -> KLMA 60294 translocate 1  (cytoplasm)

14094. KLMA_60294_Post_translation_PSTA_sec_Ssa1_Ydj1_Snl1_complex
   ATP + H2O + KLMA 60294 translocate 1 -> H+ + ADP + phosphate + KLMA 60294 translocate 2  (cytoplasm)

14095. KLMA_60294_Post_translation_PSTA_sec_SEC61SEC63C_complex
   KLMA 60294 translocate 2 -> KLMA 60294 translocate 3  (cytoplasm)

14096. KLMA_60301 folding into c
   KLMA 60301 peptide -> KLMA 60301 folding  (cytoplasm)

14097. KLMA_60301 Misfolding
   KLMA 60301 folding -> KLMA 60301 misfolding  (cytoplasm)

14098. KLMA_60301 Misfolding
   KLMA 60301 misfolding -> KLMA 60301 subunit  (cytoplasm)

14099. r_KLMA_60301_subunit_degradation
   648 ATP + 648 H2O + KLMA 60301 subunit -> 648 H+ + 648 ADP + 648 phosphate + 29 L-glycine + 31 L-serine + 38 L-glutamate + 22 L-glutamine + 40 L-aspartate + 24 L-alanine + 20 L-asparagine + 18 L-arginine + 30 L-threonine + L-cysteine + 6 L-tryptophan + 16 L-methionine + 45 L-leucine + 28 L-valine + 30 L-isoleucine + 49 L-lysine + 19 L-proline + 12 L-histidine + 27 L-phenylalanine + 15 L-tyrosine  (cytoplasm)

14100. KLMA_60317 folding into c
   KLMA 60317 peptide -> KLMA 60317 folding  (cytoplasm)

14101. KLMA_60317 Misfolding
   KLMA 60317 folding -> KLMA 60317 misfolding  (cytoplasm)

14102. KLMA_60317 Misfolding
   KLMA 60317 misfolding -> KLMA 60317 subunit  (cytoplasm)

14103. r_KLMA_60317_subunit_degradation
   652 ATP + 652 H2O + KLMA 60317 subunit -> 652 H+ + 652 ADP + 652 phosphate + 32 L-glycine + 41 L-serine + 27 L-glutamate + 15 L-glutamine + 31 L-aspartate + 23 L-alanine + 36 L-asparagine + 25 L-arginine + 29 L-threonine + 5 L-cysteine + 3 L-tryptophan + 10 L-methionine + 54 L-leucine + 39 L-valine + 34 L-isoleucine + 33 L-lysine + 18 L-proline + 17 L-histidine + 21 L-phenylalanine + 10 L-tyrosine  (cytoplasm)

14104. KLMA_60320 folding into c
   KLMA 60320 peptide -> KLMA 60320 folding  (cytoplasm)

14105. KLMA_60320 Misfolding
   KLMA 60320 folding -> KLMA 60320 misfolding  (cytoplasm)

14106. KLMA_60320 Misfolding
   KLMA 60320 misfolding -> KLMA 60320 subunit  (cytoplasm)

14107. r_KLMA_60320_subunit_degradation
   416 ATP + 416 H2O + KLMA 60320 subunit -> 416 H+ + 416 ADP + 416 phosphate + 15 L-glycine + 21 L-serine + 16 L-glutamate + 5 L-glutamine + 25 L-aspartate + 33 L-alanine + 17 L-asparagine + 20 L-arginine + 15 L-threonine + 6 L-cysteine + 9 L-methionine + 31 L-leucine + 25 L-valine + 30 L-isoleucine + 22 L-lysine + 11 L-proline + 7 L-histidine + 8 L-phenylalanine + 5 L-tyrosine  (cytoplasm)

14108. KLMA_60323 signal peptide recognition
   KLMA 60323 peptide -> KLMA 60323 translocate 1  (cytoplasm)

14109. KLMA_60323 signal peptide recognition
   KLMA 60323 translocate 1 -> KLMA 60323 translocate 2  (cytoplasm)

14110. Biding of KLMA_60323-SRPC-SRC to the translocator SEC61C SRCPC and SRC dissociation
   2 H2O + 2 GTP + KLMA 60323 translocate 2 -> H+ + 2 phosphate + 2 GDP + KLMA 60323 translocate 3  (cytoplasm)

14111. Biding of KLMA_60323-SRPC-SRC to the translocator SEC61C alternative SRCPC and SRC dissociation
   2 H2O + 2 GTP + KLMA 60323 translocate 2 -> H+ + 2 phosphate + 2 GDP + KLMA 60323 translocate 3  (cytoplasm)

14112. KLMA_60327_Post_translation_PSTA_sec_RAC_complex
   KLMA 60327 peptide -> KLMA 60327 translocate 1  (cytoplasm)

14113. KLMA_60327_Post_translation_PSTA_sec_Ssa1_Ydj1_Snl1_complex
   ATP + H2O + KLMA 60327 translocate 1 -> H+ + ADP + phosphate + KLMA 60327 translocate 2  (cytoplasm)

14114. KLMA_60327_Post_translation_PSTA_sec_SEC61SEC63C_complex
   KLMA 60327 translocate 2 -> KLMA 60327 translocate 3  (cytoplasm)

14115. KLMA_60338_Post_translation_PSTA_sec_RAC_complex
   KLMA 60338 peptide -> KLMA 60338 translocate 1  (cytoplasm)

14116. KLMA_60338_Post_translation_PSTA_sec_Ssa1_Ydj1_Snl1_complex
   ATP + H2O + KLMA 60338 translocate 1 -> H+ + ADP + phosphate + KLMA 60338 translocate 2  (cytoplasm)

14117. KLMA_60338_Post_translation_PSTA_sec_SEC61SEC63C_complex
   KLMA 60338 translocate 2 -> KLMA 60338 translocate 3  (cytoplasm)

14118. KLMA_60361 signal peptide recognition
   KLMA 60361 peptide -> KLMA 60361 translocate 1  (cytoplasm)

14119. KLMA_60361 signal peptide recognition
   KLMA 60361 translocate 1 -> KLMA 60361 translocate 2  (cytoplasm)

14120. Biding of KLMA_60361-SRPC-SRC to the translocator SEC61C SRCPC and SRC dissociation
   2 H2O + 2 GTP + KLMA 60361 translocate 2 -> H+ + 2 phosphate + 2 GDP + KLMA 60361 translocate 3  (cytoplasm)

14121. Biding of KLMA_60361-SRPC-SRC to the translocator SEC61C alternative SRCPC and SRC dissociation
   2 H2O + 2 GTP + KLMA 60361 translocate 2 -> H+ + 2 phosphate + 2 GDP + KLMA 60361 translocate 3  (cytoplasm)

14122. KLMA_60370 signal peptide recognition
   KLMA 60370 peptide -> KLMA 60370 translocate 1  (cytoplasm)

14123. KLMA_60370 signal peptide recognition
   KLMA 60370 translocate 1 -> KLMA 60370 translocate 2  (cytoplasm)

14124. Biding of KLMA_60370-SRPC-SRC to the translocator SEC61C SRCPC and SRC dissociation
   2 H2O + 2 GTP + KLMA 60370 translocate 2 -> H+ + 2 phosphate + 2 GDP + KLMA 60370 translocate 3  (cytoplasm)

14125. Biding of KLMA_60370-SRPC-SRC to the translocator SEC61C alternative SRCPC and SRC dissociation
   2 H2O + 2 GTP + KLMA 60370 translocate 2 -> H+ + 2 phosphate + 2 GDP + KLMA 60370 translocate 3  (cytoplasm)

14126. KLMA_60378 folding into c
   KLMA 60378 peptide -> KLMA 60378 folding  (cytoplasm)

14127. KLMA_60378 Misfolding
   KLMA 60378 folding -> KLMA 60378 misfolding  (cytoplasm)

14128. KLMA_60378 Misfolding
   KLMA 60378 misfolding -> KLMA 60378 subunit  (cytoplasm)

14129. r_KLMA_60378_subunit_degradation
   834 ATP + 834 H2O + KLMA 60378 subunit -> 834 H+ + 834 ADP + 834 phosphate + 40 L-glycine + 45 L-serine + 49 L-glutamate + 17 L-glutamine + 47 L-aspartate + 42 L-alanine + 37 L-asparagine + 25 L-arginine + 34 L-threonine + 9 L-cysteine + 13 L-tryptophan + 15 L-methionine + 57 L-leucine + 35 L-valine + 42 L-isoleucine + 39 L-lysine + 36 L-proline + 11 L-histidine + 32 L-phenylalanine + 18 L-tyrosine  (cytoplasm)

14130. KLMA_60382 folding into c
   KLMA 60382 peptide -> KLMA 60382 folding  (cytoplasm)

14131. KLMA_60382 Misfolding
   KLMA 60382 folding -> KLMA 60382 misfolding  (cytoplasm)

14132. KLMA_60382 Misfolding
   KLMA 60382 misfolding -> KLMA 60382 subunit  (cytoplasm)

14133. r_KLMA_60382_subunit_degradation
   236 ATP + 236 H2O + KLMA 60382 subunit -> 236 H+ + 236 ADP + 236 phosphate + 12 L-glycine + 13 L-serine + 17 L-glutamate + 6 L-glutamine + 15 L-aspartate + 3 L-alanine + 3 L-asparagine + 11 L-arginine + 11 L-threonine + 5 L-cysteine + 2 L-tryptophan + 5 L-methionine + 11 L-leucine + 12 L-valine + 15 L-isoleucine + 15 L-lysine + 7 L-proline + 6 L-histidine + 10 L-phenylalanine + 4 L-tyrosine  (cytoplasm)

14134. KLMA_60383 folding into c
   KLMA 60383 peptide -> KLMA 60383 folding  (cytoplasm)

14135. KLMA_60383 Misfolding
   KLMA 60383 folding -> KLMA 60383 misfolding  (cytoplasm)

14136. KLMA_60383 Misfolding
   KLMA 60383 misfolding -> KLMA 60383 subunit  (cytoplasm)

14137. r_KLMA_60383_subunit_degradation
   517 ATP + 517 H2O + KLMA 60383 subunit -> 517 H+ + 517 ADP + 517 phosphate + 42 L-glycine + 27 L-serine + 19 L-glutamate + 14 L-glutamine + 19 L-aspartate + 55 L-alanine + 18 L-asparagine + 13 L-arginine + 20 L-threonine + 4 L-cysteine + 2 L-tryptophan + 5 L-methionine + 30 L-leucine + 40 L-valine + 22 L-isoleucine + 25 L-lysine + 18 L-proline + 6 L-histidine + 13 L-phenylalanine + 7 L-tyrosine  (cytoplasm)

14138. KLMA_60406 folding into c
   KLMA 60406 peptide -> KLMA 60406 folding  (cytoplasm)

14139. KLMA_60406 Misfolding
   KLMA 60406 folding -> KLMA 60406 misfolding  (cytoplasm)

14140. KLMA_60406 Misfolding
   KLMA 60406 misfolding -> KLMA 60406 subunit  (cytoplasm)

14141. r_KLMA_60406_subunit_degradation
   483 ATP + 483 H2O + KLMA 60406 subunit -> 483 H+ + 483 ADP + 483 phosphate + 26 L-glycine + 30 L-serine + 27 L-glutamate + 6 L-glutamine + 24 L-aspartate + 17 L-alanine + 17 L-asparagine + 18 L-arginine + 26 L-threonine + 9 L-cysteine + 3 L-tryptophan + 7 L-methionine + 36 L-leucine + 17 L-valine + 30 L-isoleucine + 21 L-lysine + 15 L-proline + 10 L-histidine + 20 L-phenylalanine + 14 L-tyrosine  (cytoplasm)

14142. KLMA_60412 folding into c
   KLMA 60412 peptide -> KLMA 60412 folding  (cytoplasm)

14143. KLMA_60412 Misfolding
   KLMA 60412 folding -> KLMA 60412 misfolding  (cytoplasm)

14144. KLMA_60412 Misfolding
   KLMA 60412 misfolding -> KLMA 60412 subunit  (cytoplasm)

14145. r_KLMA_60412_subunit_degradation
   630 ATP + 630 H2O + KLMA 60412 subunit -> 630 H+ + 630 ADP + 630 phosphate + 41 L-glycine + 22 L-serine + 39 L-glutamate + 13 L-glutamine + 29 L-aspartate + 32 L-alanine + 18 L-asparagine + 15 L-arginine + 33 L-threonine + 4 L-cysteine + 5 L-tryptophan + 15 L-methionine + 46 L-leucine + 34 L-valine + 33 L-isoleucine + 40 L-lysine + 24 L-proline + 10 L-histidine + 16 L-phenylalanine + 17 L-tyrosine  (cytoplasm)

14146. KLMA_60413 folding into c
   KLMA 60413 peptide -> KLMA 60413 folding  (cytoplasm)

14147. KLMA_60413 Misfolding
   KLMA 60413 folding -> KLMA 60413 misfolding  (cytoplasm)

14148. KLMA_60413 Misfolding
   KLMA 60413 misfolding -> KLMA 60413 subunit  (cytoplasm)

14149. r_KLMA_60413_subunit_degradation
   707 ATP + 707 H2O + KLMA 60413 subunit -> 707 H+ + 707 ADP + 707 phosphate + 38 L-glycine + 33 L-serine + 35 L-glutamate + 23 L-glutamine + 39 L-aspartate + 21 L-alanine + 25 L-asparagine + 21 L-arginine + 34 L-threonine + 4 L-cysteine + 12 L-tryptophan + 6 L-methionine + 47 L-leucine + 29 L-valine + 30 L-isoleucine + 38 L-lysine + 32 L-proline + 10 L-histidine + 35 L-phenylalanine + 33 L-tyrosine  (cytoplasm)

14150. KLMA_60414 signal peptide recognition
   KLMA 60414 peptide -> KLMA 60414 translocate 1  (cytoplasm)

14151. KLMA_60414 signal peptide recognition
   KLMA 60414 translocate 1 -> KLMA 60414 translocate 2  (cytoplasm)

14152. Biding of KLMA_60414-SRPC-SRC to the translocator SEC61C SRCPC and SRC dissociation
   2 H2O + 2 GTP + KLMA 60414 translocate 2 -> H+ + 2 phosphate + 2 GDP + KLMA 60414 translocate 3  (cytoplasm)

14153. Biding of KLMA_60414-SRPC-SRC to the translocator SEC61C alternative SRCPC and SRC dissociation
   2 H2O + 2 GTP + KLMA 60414 translocate 2 -> H+ + 2 phosphate + 2 GDP + KLMA 60414 translocate 3  (cytoplasm)

14154. KLMA_60415 folding into c
   KLMA 60415 peptide -> KLMA 60415 folding  (cytoplasm)

14155. KLMA_60415 Misfolding
   KLMA 60415 folding -> KLMA 60415 misfolding  (cytoplasm)

14156. KLMA_60415 Misfolding
   KLMA 60415 misfolding -> KLMA 60415 subunit  (cytoplasm)

14157. r_KLMA_60415_subunit_degradation
   707 ATP + 707 H2O + KLMA 60415 subunit -> 707 H+ + 707 ADP + 707 phosphate + 35 L-glycine + 33 L-serine + 38 L-glutamate + 22 L-glutamine + 38 L-aspartate + 24 L-alanine + 25 L-asparagine + 20 L-arginine + 33 L-threonine + 5 L-cysteine + 11 L-tryptophan + 5 L-methionine + 46 L-leucine + 33 L-valine + 27 L-isoleucine + 40 L-lysine + 31 L-proline + 11 L-histidine + 35 L-phenylalanine + 33 L-tyrosine  (cytoplasm)

14158. KLMA_60417 signal peptide recognition
   KLMA 60417 peptide -> KLMA 60417 translocate 1  (cytoplasm)

14159. KLMA_60417 signal peptide recognition
   KLMA 60417 translocate 1 -> KLMA 60417 translocate 2  (cytoplasm)

14160. Biding of KLMA_60417-SRPC-SRC to the translocator SEC61C SRCPC and SRC dissociation
   2 H2O + 2 GTP + KLMA 60417 translocate 2 -> H+ + 2 phosphate + 2 GDP + KLMA 60417 translocate 3  (cytoplasm)

14161. Biding of KLMA_60417-SRPC-SRC to the translocator SEC61C alternative SRCPC and SRC dissociation
   2 H2O + 2 GTP + KLMA 60417 translocate 2 -> H+ + 2 phosphate + 2 GDP + KLMA 60417 translocate 3  (cytoplasm)

14162. KLMA_60419_Post_translation_PSTB_sec_Sgt2_Get4_Get5_complex
   KLMA 60419 peptide -> KLMA 60419 translocate 1  (cytoplasm)

14163. KLMA_60419_Post_translation_PSTB_sec_Get3_complex
   ATP + H2O + KLMA 60419 translocate 1 -> H+ + ADP + phosphate + KLMA 60419 translocate 2  (cytoplasm)

14164. KLMA_60420_Post_translation_PSTA_sec_RAC_complex
   KLMA 60420 peptide -> KLMA 60420 translocate 1  (cytoplasm)

14165. KLMA_60420_Post_translation_PSTA_sec_Ssa1_Ydj1_Snl1_complex
   ATP + H2O + KLMA 60420 translocate 1 -> H+ + ADP + phosphate + KLMA 60420 translocate 2  (cytoplasm)

14166. KLMA_60420_Post_translation_PSTA_sec_SEC61SEC63C_complex
   KLMA 60420 translocate 2 -> KLMA 60420 translocate 3  (cytoplasm)

14167. KLMA_60423 folding into c
   KLMA 60423 peptide -> KLMA 60423 folding  (cytoplasm)

14168. KLMA_60423 Misfolding
   KLMA 60423 folding -> KLMA 60423 misfolding  (cytoplasm)

14169. KLMA_60423 Misfolding
   KLMA 60423 misfolding -> KLMA 60423 subunit  (cytoplasm)

14170. r_KLMA_60423_subunit_degradation
   689 ATP + 689 H2O + KLMA 60423 subunit -> 689 H+ + 689 ADP + 689 phosphate + 31 L-glycine + 29 L-serine + 33 L-glutamate + 13 L-glutamine + 41 L-aspartate + 27 L-alanine + 24 L-asparagine + 22 L-arginine + 37 L-threonine + 8 L-cysteine + 7 L-tryptophan + 16 L-methionine + 44 L-leucine + 34 L-valine + 38 L-isoleucine + 38 L-lysine + 29 L-proline + 10 L-histidine + 26 L-phenylalanine + 24 L-tyrosine  (cytoplasm)

14171. KLMA_60425 folding into c
   KLMA 60425 peptide -> KLMA 60425 folding  (cytoplasm)

14172. KLMA_60425 Misfolding
   KLMA 60425 folding -> KLMA 60425 misfolding  (cytoplasm)

14173. KLMA_60425 Misfolding
   KLMA 60425 misfolding -> KLMA 60425 subunit  (cytoplasm)

14174. r_KLMA_60425_subunit_degradation
   466 ATP + 466 H2O + KLMA 60425 subunit -> 466 H+ + 466 ADP + 466 phosphate + 23 L-glycine + 25 L-serine + 24 L-glutamate + 10 L-glutamine + 20 L-aspartate + 26 L-alanine + 20 L-asparagine + 10 L-arginine + 28 L-threonine + L-cysteine + 3 L-tryptophan + 3 L-methionine + 30 L-leucine + 24 L-valine + 17 L-isoleucine + 31 L-lysine + 19 L-proline + 11 L-histidine + 22 L-phenylalanine + 13 L-tyrosine  (cytoplasm)

14175. KLMA_60426 signal peptide recognition
   KLMA 60426 peptide -> KLMA 60426 translocate 1  (cytoplasm)

14176. KLMA_60426 signal peptide recognition
   KLMA 60426 translocate 1 -> KLMA 60426 translocate 2  (cytoplasm)

14177. Biding of KLMA_60426-SRPC-SRC to the translocator SEC61C SRCPC and SRC dissociation
   2 H2O + 2 GTP + KLMA 60426 translocate 2 -> H+ + 2 phosphate + 2 GDP + KLMA 60426 translocate 3  (cytoplasm)

14178. Biding of KLMA_60426-SRPC-SRC to the translocator SEC61C alternative SRCPC and SRC dissociation
   2 H2O + 2 GTP + KLMA 60426 translocate 2 -> H+ + 2 phosphate + 2 GDP + KLMA 60426 translocate 3  (cytoplasm)

14179. KLMA_60427 folding into c
   KLMA 60427 peptide -> KLMA 60427 folding  (cytoplasm)

14180. KLMA_60427 Misfolding
   KLMA 60427 folding -> KLMA 60427 misfolding  (cytoplasm)

14181. KLMA_60427 Misfolding
   KLMA 60427 misfolding -> KLMA 60427 subunit  (cytoplasm)

14182. r_KLMA_60427_subunit_degradation
   518 ATP + 518 H2O + KLMA 60427 subunit -> 518 H+ + 518 ADP + 518 phosphate + 32 L-glycine + 32 L-serine + 26 L-glutamate + 17 L-glutamine + 21 L-aspartate + 40 L-alanine + 17 L-asparagine + 10 L-arginine + 17 L-threonine + 5 L-cysteine + 2 L-tryptophan + 5 L-methionine + 33 L-leucine + 28 L-valine + 26 L-isoleucine + 34 L-lysine + 15 L-proline + 9 L-histidine + 19 L-phenylalanine + 12 L-tyrosine  (cytoplasm)

14183. KLMA_60434 folding into c
   KLMA 60434 peptide -> KLMA 60434 folding  (cytoplasm)

14184. KLMA_60434 Misfolding
   KLMA 60434 folding -> KLMA 60434 misfolding  (cytoplasm)

14185. KLMA_60434 Misfolding
   KLMA 60434 misfolding -> KLMA 60434 subunit  (cytoplasm)

14186. r_KLMA_60434_subunit_degradation
   371 ATP + 371 H2O + KLMA 60434 subunit -> 371 H+ + 371 ADP + 371 phosphate + 27 L-glycine + 22 L-serine + 28 L-glutamate + 5 L-glutamine + 2 L-aspartate + 33 L-alanine + 8 L-asparagine + 7 L-arginine + 17 L-threonine + 6 L-cysteine + 11 L-methionine + 24 L-leucine + 28 L-valine + 18 L-isoleucine + 23 L-lysine + 13 L-proline + 3 L-histidine + 5 L-phenylalanine + 7 L-tyrosine  (cytoplasm)

14187. KLMA_60439 folding into c
   KLMA 60439 peptide -> KLMA 60439 folding  (cytoplasm)

14188. KLMA_60439 Misfolding
   KLMA 60439 folding -> KLMA 60439 misfolding  (cytoplasm)

14189. KLMA_60439 Misfolding
   KLMA 60439 misfolding -> KLMA 60439 subunit  (cytoplasm)

14190. r_KLMA_60439_subunit_degradation
   1118 ATP + 1118 H2O + KLMA 60439 subunit -> 1118 H+ + 1118 ADP + 1118 phosphate + 41 L-glycine + 93 L-serine + 52 L-glutamate + 35 L-glutamine + 51 L-aspartate + 53 L-alanine + 48 L-asparagine + 38 L-arginine + 50 L-threonine + 11 L-cysteine + 8 L-tryptophan + 12 L-methionine + 84 L-leucine + 41 L-valine + 53 L-isoleucine + 58 L-lysine + 36 L-proline + 26 L-histidine + 43 L-phenylalanine + 28 L-tyrosine  (cytoplasm)

14191. KLMA_60442 folding into c
   KLMA 60442 peptide -> KLMA 60442 folding  (cytoplasm)

14192. KLMA_60442 Misfolding
   KLMA 60442 folding -> KLMA 60442 misfolding  (cytoplasm)

14193. KLMA_60442 Misfolding
   KLMA 60442 misfolding -> KLMA 60442 subunit  (cytoplasm)

14194. r_KLMA_60442_subunit_degradation
   681 ATP + 681 H2O + KLMA 60442 subunit -> 681 H+ + 681 ADP + 681 phosphate + 41 L-glycine + 29 L-serine + 39 L-glutamate + 20 L-glutamine + 34 L-aspartate + 37 L-alanine + 21 L-asparagine + 25 L-arginine + 24 L-threonine + 8 L-cysteine + 2 L-tryptophan + 10 L-methionine + 43 L-leucine + 39 L-valine + 48 L-isoleucine + 40 L-lysine + 30 L-proline + 10 L-histidine + 16 L-phenylalanine + 9 L-tyrosine  (cytoplasm)

14195. KLMA_60445 folding into c
   KLMA 60445 peptide -> KLMA 60445 folding  (cytoplasm)

14196. KLMA_60445 Misfolding
   KLMA 60445 folding -> KLMA 60445 misfolding  (cytoplasm)

14197. KLMA_60445 Misfolding
   KLMA 60445 misfolding -> KLMA 60445 subunit  (cytoplasm)

14198. r_KLMA_60445_subunit_degradation
   603 ATP + 603 H2O + KLMA 60445 subunit -> 603 H+ + 603 ADP + 603 phosphate + 33 L-glycine + 35 L-serine + 25 L-glutamate + 11 L-glutamine + 32 L-aspartate + 38 L-alanine + 23 L-asparagine + 16 L-arginine + 29 L-threonine + 7 L-cysteine + 3 L-tryptophan + 7 L-methionine + 38 L-leucine + 36 L-valine + 24 L-isoleucine + 35 L-lysine + 21 L-proline + 8 L-histidine + 18 L-phenylalanine + 26 L-tyrosine  (cytoplasm)

14199. KLMA_60451 folding into c
   KLMA 60451 peptide -> KLMA 60451 folding  (cytoplasm)

14200. KLMA_60451 Misfolding
   KLMA 60451 folding -> KLMA 60451 misfolding  (cytoplasm)

14201. KLMA_60451 Misfolding
   KLMA 60451 misfolding -> KLMA 60451 subunit  (cytoplasm)

14202. r_KLMA_60451_subunit_degradation
   340 ATP + 340 H2O + KLMA 60451 subunit -> 340 H+ + 340 ADP + 340 phosphate + 12 L-glycine + 19 L-serine + 22 L-glutamate + 9 L-glutamine + 14 L-aspartate + 17 L-alanine + 13 L-asparagine + 10 L-arginine + 18 L-threonine + 2 L-cysteine + 3 L-tryptophan + 8 L-methionine + 24 L-leucine + 18 L-valine + 16 L-isoleucine + 24 L-lysine + 14 L-proline + 6 L-histidine + 10 L-phenylalanine + 4 L-tyrosine  (cytoplasm)

14203. KLMA_60452 folding into c
   KLMA 60452 peptide -> KLMA 60452 folding  (cytoplasm)

14204. KLMA_60452 Misfolding
   KLMA 60452 folding -> KLMA 60452 misfolding  (cytoplasm)

14205. KLMA_60452 Misfolding
   KLMA 60452 misfolding -> KLMA 60452 subunit  (cytoplasm)

14206. r_KLMA_60452_subunit_degradation
   456 ATP + 456 H2O + KLMA 60452 subunit -> 456 H+ + 456 ADP + 456 phosphate + 32 L-glycine + 30 L-serine + 23 L-glutamate + 10 L-glutamine + 19 L-aspartate + 25 L-alanine + 20 L-asparagine + 17 L-arginine + 17 L-threonine + 5 L-cysteine + 2 L-tryptophan + 9 L-methionine + 35 L-leucine + 23 L-valine + 23 L-isoleucine + 19 L-lysine + 10 L-proline + 7 L-histidine + 14 L-phenylalanine + 12 L-tyrosine  (cytoplasm)

14207. KLMA_60455 signal peptide recognition
   KLMA 60455 peptide -> KLMA 60455 translocate 1  (cytoplasm)

14208. KLMA_60455 signal peptide recognition
   KLMA 60455 translocate 1 -> KLMA 60455 translocate 2  (cytoplasm)

14209. Biding of KLMA_60455-SRPC-SRC to the translocator SEC61C SRCPC and SRC dissociation
   2 H2O + 2 GTP + KLMA 60455 translocate 2 -> H+ + 2 phosphate + 2 GDP + KLMA 60455 translocate 3  (cytoplasm)

14210. Biding of KLMA_60455-SRPC-SRC to the translocator SEC61C alternative SRCPC and SRC dissociation
   2 H2O + 2 GTP + KLMA 60455 translocate 2 -> H+ + 2 phosphate + 2 GDP + KLMA 60455 translocate 3  (cytoplasm)

14211. KLMA_60457 signal peptide recognition
   KLMA 60457 peptide -> KLMA 60457 translocate 1  (cytoplasm)

14212. KLMA_60457 signal peptide recognition
   KLMA 60457 translocate 1 -> KLMA 60457 translocate 2  (cytoplasm)

14213. Biding of KLMA_60457-SRPC-SRC to the translocator SEC61C SRCPC and SRC dissociation
   2 H2O + 2 GTP + KLMA 60457 translocate 2 -> H+ + 2 phosphate + 2 GDP + KLMA 60457 translocate 3  (cytoplasm)

14214. Biding of KLMA_60457-SRPC-SRC to the translocator SEC61C alternative SRCPC and SRC dissociation
   2 H2O + 2 GTP + KLMA 60457 translocate 2 -> H+ + 2 phosphate + 2 GDP + KLMA 60457 translocate 3  (cytoplasm)

14215. KLMA_60461 folding into c
   KLMA 60461 peptide -> KLMA 60461 folding  (cytoplasm)

14216. KLMA_60461 Misfolding
   KLMA 60461 folding -> KLMA 60461 misfolding  (cytoplasm)

14217. KLMA_60461 Misfolding
   KLMA 60461 misfolding -> KLMA 60461 subunit  (cytoplasm)

14218. r_KLMA_60461_subunit_degradation
   1219 ATP + 1219 H2O + KLMA 60461 subunit -> 1219 H+ + 1219 ADP + 1219 phosphate + 71 L-glycine + 77 L-serine + 51 L-glutamate + 33 L-glutamine + 54 L-aspartate + 92 L-alanine + 37 L-asparagine + 45 L-arginine + 64 L-threonine + 12 L-cysteine + 10 L-tryptophan + 19 L-methionine + 72 L-leucine + 72 L-valine + 64 L-isoleucine + 54 L-lysine + 32 L-proline + 20 L-histidine + 29 L-phenylalanine + 31 L-tyrosine  (cytoplasm)

14219. KLMA_60464 folding into c
   KLMA 60464 peptide -> KLMA 60464 folding  (cytoplasm)

14220. KLMA_60464 Misfolding
   KLMA 60464 folding -> KLMA 60464 misfolding  (cytoplasm)

14221. KLMA_60464 Misfolding
   KLMA 60464 misfolding -> KLMA 60464 subunit  (cytoplasm)

14222. r_KLMA_60464_subunit_degradation
   595 ATP + 595 H2O + KLMA 60464 subunit -> 595 H+ + 595 ADP + 595 phosphate + 19 L-glycine + 34 L-serine + 18 L-glutamate + 18 L-glutamine + 38 L-aspartate + 27 L-alanine + 20 L-asparagine + 21 L-arginine + 25 L-threonine + 8 L-cysteine + 4 L-tryptophan + 8 L-methionine + 47 L-leucine + 33 L-valine + 47 L-isoleucine + 31 L-lysine + 20 L-proline + 10 L-histidine + 16 L-phenylalanine + 15 L-tyrosine  (cytoplasm)

14223. KLMA_60465_Post_translation_PSTA_sec_RAC_complex
   KLMA 60465 peptide -> KLMA 60465 translocate 1  (cytoplasm)

14224. KLMA_60465_Post_translation_PSTA_sec_Ssa1_Ydj1_Snl1_complex
   ATP + H2O + KLMA 60465 translocate 1 -> H+ + ADP + phosphate + KLMA 60465 translocate 2  (cytoplasm)

14225. KLMA_60465_Post_translation_PSTA_sec_SEC61SEC63C_complex
   KLMA 60465 translocate 2 -> KLMA 60465 translocate 3  (cytoplasm)

14226. KLMA_60469 folding into c
   KLMA 60469 peptide -> KLMA 60469 folding  (cytoplasm)

14227. KLMA_60469 Misfolding
   KLMA 60469 folding -> KLMA 60469 misfolding  (cytoplasm)

14228. KLMA_60469 Misfolding
   KLMA 60469 misfolding -> KLMA 60469 subunit  (cytoplasm)

14229. r_KLMA_60469_subunit_degradation
   2901 ATP + 2901 H2O + KLMA 60469 subunit -> 2901 H+ + 2901 ADP + 2901 phosphate + 146 L-glycine + 158 L-serine + 175 L-glutamate + 90 L-glutamine + 121 L-aspartate + 167 L-alanine + 100 L-asparagine + 124 L-arginine + 110 L-threonine + 11 L-cysteine + 25 L-tryptophan + 44 L-methionine + 209 L-leucine + 152 L-valine + 155 L-isoleucine + 134 L-lysine + 107 L-proline + 47 L-histidine + 85 L-phenylalanine + 73 L-tyrosine  (cytoplasm)

14230. KLMA_60476 folding into c
   KLMA 60476 peptide -> KLMA 60476 folding  (cytoplasm)

14231. KLMA_60476 Misfolding
   KLMA 60476 folding -> KLMA 60476 misfolding  (cytoplasm)

14232. KLMA_60476 Misfolding
   KLMA 60476 misfolding -> KLMA 60476 subunit  (cytoplasm)

14233. r_KLMA_60476_subunit_degradation
   965 ATP + 965 H2O + KLMA 60476 subunit -> 965 H+ + 965 ADP + 965 phosphate + 46 L-glycine + 35 L-serine + 71 L-glutamate + 31 L-glutamine + 44 L-aspartate + 47 L-alanine + 31 L-asparagine + 37 L-arginine + 30 L-threonine + 14 L-cysteine + 13 L-tryptophan + 20 L-methionine + 62 L-leucine + 42 L-valine + 35 L-isoleucine + 69 L-lysine + 33 L-proline + 17 L-histidine + 43 L-phenylalanine + 24 L-tyrosine  (cytoplasm)

14234. KLMA_60481 folding into c
   KLMA 60481 peptide -> KLMA 60481 folding  (cytoplasm)

14235. KLMA_60481 Misfolding
   KLMA 60481 folding -> KLMA 60481 misfolding  (cytoplasm)

14236. KLMA_60481 Misfolding
   KLMA 60481 misfolding -> KLMA 60481 subunit  (cytoplasm)

14237. r_KLMA_60481_subunit_degradation
   403 ATP + 403 H2O + KLMA 60481 subunit -> 403 H+ + 403 ADP + 403 phosphate + 12 L-glycine + 17 L-serine + 27 L-glutamate + 17 L-glutamine + 19 L-aspartate + 20 L-alanine + 11 L-asparagine + 4 L-arginine + 23 L-threonine + 4 L-tryptophan + 2 L-methionine + 33 L-leucine + 19 L-valine + 20 L-isoleucine + 35 L-lysine + 15 L-proline + 4 L-histidine + 15 L-phenylalanine + 14 L-tyrosine  (cytoplasm)

14238. KLMA_60506_Post_translation_PSTA_sec_RAC_complex
   KLMA 60506 peptide -> KLMA 60506 translocate 1  (cytoplasm)

14239. KLMA_60506_Post_translation_PSTA_sec_Ssa1_Ydj1_Snl1_complex
   ATP + H2O + KLMA 60506 translocate 1 -> H+ + ADP + phosphate + KLMA 60506 translocate 2  (cytoplasm)

14240. KLMA_60506_Post_translation_PSTA_sec_SEC61SEC63C_complex
   KLMA 60506 translocate 2 -> KLMA 60506 translocate 3  (cytoplasm)

14241. KLMA_60507_Post_translation_PSTA_sec_RAC_complex
   KLMA 60507 peptide -> KLMA 60507 translocate 1  (cytoplasm)

14242. KLMA_60507_Post_translation_PSTA_sec_Ssa1_Ydj1_Snl1_complex
   ATP + H2O + KLMA 60507 translocate 1 -> H+ + ADP + phosphate + KLMA 60507 translocate 2  (cytoplasm)

14243. KLMA_60507_Post_translation_PSTA_sec_SEC61SEC63C_complex
   KLMA 60507 translocate 2 -> KLMA 60507 translocate 3  (cytoplasm)

14244. KLMA_60514 folding into c
   KLMA 60514 peptide -> KLMA 60514 folding  (cytoplasm)

14245. KLMA_60514 Misfolding
   KLMA 60514 folding -> KLMA 60514 misfolding  (cytoplasm)

14246. KLMA_60514 Misfolding
   KLMA 60514 misfolding -> KLMA 60514 subunit  (cytoplasm)

14247. r_KLMA_60514_subunit_degradation
   895 ATP + 895 H2O + KLMA 60514 subunit -> 895 H+ + 895 ADP + 895 phosphate + 55 L-glycine + 47 L-serine + 35 L-glutamate + 14 L-glutamine + 43 L-aspartate + 49 L-alanine + 40 L-asparagine + 19 L-arginine + 37 L-threonine + 7 L-cysteine + 6 L-tryptophan + 11 L-methionine + 69 L-leucine + 53 L-valine + 38 L-isoleucine + 50 L-lysine + 39 L-proline + 17 L-histidine + 28 L-phenylalanine + 33 L-tyrosine  (cytoplasm)

14248. KLMA_60515 signal peptide recognition
   KLMA 60515 peptide -> KLMA 60515 translocate 1  (cytoplasm)

14249. KLMA_60515 signal peptide recognition
   KLMA 60515 translocate 1 -> KLMA 60515 translocate 2  (cytoplasm)

14250. Biding of KLMA_60515-SRPC-SRC to the translocator SEC61C SRCPC and SRC dissociation
   2 H2O + 2 GTP + KLMA 60515 translocate 2 -> H+ + 2 phosphate + 2 GDP + KLMA 60515 translocate 3  (cytoplasm)

14251. Biding of KLMA_60515-SRPC-SRC to the translocator SEC61C alternative SRCPC and SRC dissociation
   2 H2O + 2 GTP + KLMA 60515 translocate 2 -> H+ + 2 phosphate + 2 GDP + KLMA 60515 translocate 3  (cytoplasm)

14252. KLMA_60520 signal peptide recognition
   KLMA 60520 peptide -> KLMA 60520 translocate 1  (cytoplasm)

14253. KLMA_60520 signal peptide recognition
   KLMA 60520 translocate 1 -> KLMA 60520 translocate 2  (cytoplasm)

14254. Biding of KLMA_60520-SRPC-SRC to the translocator SEC61C SRCPC and SRC dissociation
   2 H2O + 2 GTP + KLMA 60520 translocate 2 -> H+ + 2 phosphate + 2 GDP + KLMA 60520 translocate 3  (cytoplasm)

14255. Biding of KLMA_60520-SRPC-SRC to the translocator SEC61C alternative SRCPC and SRC dissociation
   2 H2O + 2 GTP + KLMA 60520 translocate 2 -> H+ + 2 phosphate + 2 GDP + KLMA 60520 translocate 3  (cytoplasm)

14256. KLMA_60531_Post_translation_PSTA_sec_RAC_complex
   KLMA 60531 peptide -> KLMA 60531 translocate 1  (cytoplasm)

14257. KLMA_60531_Post_translation_PSTA_sec_Ssa1_Ydj1_Snl1_complex
   ATP + H2O + KLMA 60531 translocate 1 -> H+ + ADP + phosphate + KLMA 60531 translocate 2  (cytoplasm)

14258. KLMA_60531_Post_translation_PSTA_sec_SEC61SEC63C_complex
   KLMA 60531 translocate 2 -> KLMA 60531 translocate 3  (cytoplasm)

14259. KLMA_60542_Post_translation_PSTA_sec_RAC_complex
   KLMA 60542 peptide -> KLMA 60542 translocate 1  (cytoplasm)

14260. KLMA_60542_Post_translation_PSTA_sec_Ssa1_Ydj1_Snl1_complex
   ATP + H2O + KLMA 60542 translocate 1 -> H+ + ADP + phosphate + KLMA 60542 translocate 2  (cytoplasm)

14261. KLMA_60542_Post_translation_PSTA_sec_SEC61SEC63C_complex
   KLMA 60542 translocate 2 -> KLMA 60542 translocate 3  (cytoplasm)

14262. KLMA_60553 signal peptide recognition
   KLMA 60553 peptide -> KLMA 60553 translocate 1  (cytoplasm)

14263. KLMA_60553 signal peptide recognition
   KLMA 60553 translocate 1 -> KLMA 60553 translocate 2  (cytoplasm)

14264. Biding of KLMA_60553-SRPC-SRC to the translocator SEC61C SRCPC and SRC dissociation
   2 H2O + 2 GTP + KLMA 60553 translocate 2 -> H+ + 2 phosphate + 2 GDP + KLMA 60553 translocate 3  (cytoplasm)

14265. Biding of KLMA_60553-SRPC-SRC to the translocator SEC61C alternative SRCPC and SRC dissociation
   2 H2O + 2 GTP + KLMA 60553 translocate 2 -> H+ + 2 phosphate + 2 GDP + KLMA 60553 translocate 3  (cytoplasm)

14266. KLMA_60556 signal peptide recognition
   KLMA 60556 peptide -> KLMA 60556 translocate 1  (cytoplasm)

14267. KLMA_60556 signal peptide recognition
   KLMA 60556 translocate 1 -> KLMA 60556 translocate 2  (cytoplasm)

14268. Biding of KLMA_60556-SRPC-SRC to the translocator SEC61C SRCPC and SRC dissociation
   2 H2O + 2 GTP + KLMA 60556 translocate 2 -> H+ + 2 phosphate + 2 GDP + KLMA 60556 translocate 3  (cytoplasm)

14269. Biding of KLMA_60556-SRPC-SRC to the translocator SEC61C alternative SRCPC and SRC dissociation
   2 H2O + 2 GTP + KLMA 60556 translocate 2 -> H+ + 2 phosphate + 2 GDP + KLMA 60556 translocate 3  (cytoplasm)

14270. KLMA_60558 signal peptide recognition
   KLMA 60558 peptide -> KLMA 60558 translocate 1  (cytoplasm)

14271. KLMA_60558 signal peptide recognition
   KLMA 60558 translocate 1 -> KLMA 60558 translocate 2  (cytoplasm)

14272. Biding of KLMA_60558-SRPC-SRC to the translocator SEC61C SRCPC and SRC dissociation
   2 H2O + 2 GTP + KLMA 60558 translocate 2 -> H+ + 2 phosphate + 2 GDP + KLMA 60558 translocate 3  (cytoplasm)

14273. Biding of KLMA_60558-SRPC-SRC to the translocator SEC61C alternative SRCPC and SRC dissociation
   2 H2O + 2 GTP + KLMA 60558 translocate 2 -> H+ + 2 phosphate + 2 GDP + KLMA 60558 translocate 3  (cytoplasm)

14274. KLMA_70001 signal peptide recognition
   KLMA 70001 peptide -> KLMA 70001 translocate 1  (cytoplasm)

14275. KLMA_70001 signal peptide recognition
   KLMA 70001 translocate 1 -> KLMA 70001 translocate 2  (cytoplasm)

14276. Biding of KLMA_70001-SRPC-SRC to the translocator SEC61C SRCPC and SRC dissociation
   2 H2O + 2 GTP + KLMA 70001 translocate 2 -> H+ + 2 phosphate + 2 GDP + KLMA 70001 translocate 3  (cytoplasm)

14277. Biding of KLMA_70001-SRPC-SRC to the translocator SEC61C alternative SRCPC and SRC dissociation
   2 H2O + 2 GTP + KLMA 70001 translocate 2 -> H+ + 2 phosphate + 2 GDP + KLMA 70001 translocate 3  (cytoplasm)

14278. KLMA_70003 signal peptide recognition
   KLMA 70003 peptide -> KLMA 70003 translocate 1  (cytoplasm)

14279. KLMA_70003 signal peptide recognition
   KLMA 70003 translocate 1 -> KLMA 70003 translocate 2  (cytoplasm)

14280. Biding of KLMA_70003-SRPC-SRC to the translocator SEC61C SRCPC and SRC dissociation
   2 H2O + 2 GTP + KLMA 70003 translocate 2 -> H+ + 2 phosphate + 2 GDP + KLMA 70003 translocate 3  (cytoplasm)

14281. Biding of KLMA_70003-SRPC-SRC to the translocator SEC61C alternative SRCPC and SRC dissociation
   2 H2O + 2 GTP + KLMA 70003 translocate 2 -> H+ + 2 phosphate + 2 GDP + KLMA 70003 translocate 3  (cytoplasm)

14282. KLMA_70007_Post_translation_PSTA_sec_RAC_complex
   KLMA 70007 peptide -> KLMA 70007 translocate 1  (cytoplasm)

14283. KLMA_70007_Post_translation_PSTA_sec_Ssa1_Ydj1_Snl1_complex
   ATP + H2O + KLMA 70007 translocate 1 -> H+ + ADP + phosphate + KLMA 70007 translocate 2  (cytoplasm)

14284. KLMA_70007_Post_translation_PSTA_sec_SEC61SEC63C_complex
   KLMA 70007 translocate 2 -> KLMA 70007 translocate 3  (cytoplasm)

14285. KLMA_70014 folding into c
   KLMA 70014 peptide -> KLMA 70014 folding  (cytoplasm)

14286. KLMA_70014 Misfolding
   KLMA 70014 folding -> KLMA 70014 misfolding  (cytoplasm)

14287. KLMA_70014 Misfolding
   KLMA 70014 misfolding -> KLMA 70014 subunit  (cytoplasm)

14288. r_KLMA_70014_subunit_degradation
   1045 ATP + 1045 H2O + KLMA 70014 subunit -> 1045 H+ + 1045 ADP + 1045 phosphate + 28 L-glycine + 74 L-serine + 50 L-glutamate + 33 L-glutamine + 59 L-aspartate + 37 L-alanine + 47 L-asparagine + 41 L-arginine + 35 L-threonine + 7 L-cysteine + 9 L-tryptophan + 14 L-methionine + 73 L-leucine + 42 L-valine + 45 L-isoleucine + 56 L-lysine + 46 L-proline + 33 L-histidine + 32 L-phenylalanine + 44 L-tyrosine  (cytoplasm)

14289. KLMA_70017 folding into c
   KLMA 70017 peptide -> KLMA 70017 folding  (cytoplasm)

14290. KLMA_70017 Misfolding
   KLMA 70017 folding -> KLMA 70017 misfolding  (cytoplasm)

14291. KLMA_70017 Misfolding
   KLMA 70017 misfolding -> KLMA 70017 subunit  (cytoplasm)

14292. r_KLMA_70017_subunit_degradation
   1420 ATP + 1420 H2O + KLMA 70017 subunit -> 1420 H+ + 1420 ADP + 1420 phosphate + 55 L-glycine + 62 L-serine + 98 L-glutamate + 35 L-glutamine + 69 L-aspartate + 83 L-alanine + 43 L-asparagine + 41 L-arginine + 55 L-threonine + 13 L-cysteine + 13 L-tryptophan + 27 L-methionine + 83 L-leucine + 63 L-valine + 71 L-isoleucine + 104 L-lysine + 50 L-proline + 17 L-histidine + 53 L-phenylalanine + 59 L-tyrosine  (cytoplasm)

14293. KLMA_70034 folding into c
   KLMA 70034 peptide -> KLMA 70034 folding  (cytoplasm)

14294. KLMA_70034 Misfolding
   KLMA 70034 folding -> KLMA 70034 misfolding  (cytoplasm)

14295. KLMA_70034 Misfolding
   KLMA 70034 misfolding -> KLMA 70034 subunit  (cytoplasm)

14296. r_KLMA_70034_subunit_degradation
   330 ATP + 330 H2O + KLMA 70034 subunit -> 330 H+ + 330 ADP + 330 phosphate + 19 L-glycine + 14 L-serine + 21 L-glutamate + 10 L-glutamine + 19 L-aspartate + 13 L-alanine + 9 L-asparagine + 12 L-arginine + 15 L-threonine + L-cysteine + 2 L-tryptophan + 3 L-methionine + 25 L-leucine + 15 L-valine + 15 L-isoleucine + 21 L-lysine + 9 L-proline + 4 L-histidine + 19 L-phenylalanine + 9 L-tyrosine  (cytoplasm)

14297. KLMA_70044 folding into c
   KLMA 70044 peptide -> KLMA 70044 folding  (cytoplasm)

14298. KLMA_70044 Misfolding
   KLMA 70044 folding -> KLMA 70044 misfolding  (cytoplasm)

14299. KLMA_70044 Misfolding
   KLMA 70044 misfolding -> KLMA 70044 subunit  (cytoplasm)

14300. r_KLMA_70044_subunit_degradation
   460 ATP + 460 H2O + KLMA 70044 subunit -> 460 H+ + 460 ADP + 460 phosphate + 35 L-glycine + 16 L-serine + 25 L-glutamate + 5 L-glutamine + 22 L-aspartate + 24 L-alanine + 12 L-asparagine + 10 L-arginine + 17 L-threonine + 5 L-cysteine + 5 L-methionine + 20 L-leucine + 47 L-valine + 24 L-isoleucine + 30 L-lysine + 17 L-proline + 12 L-histidine + 16 L-phenylalanine + 13 L-tyrosine  (cytoplasm)

14301. KLMA_70045 signal peptide recognition
   KLMA 70045 peptide -> KLMA 70045 translocate 1  (cytoplasm)

14302. KLMA_70045 signal peptide recognition
   KLMA 70045 translocate 1 -> KLMA 70045 translocate 2  (cytoplasm)

14303. Biding of KLMA_70045-SRPC-SRC to the translocator SEC61C SRCPC and SRC dissociation
   2 H2O + 2 GTP + KLMA 70045 translocate 2 -> H+ + 2 phosphate + 2 GDP + KLMA 70045 translocate 3  (cytoplasm)

14304. Biding of KLMA_70045-SRPC-SRC to the translocator SEC61C alternative SRCPC and SRC dissociation
   2 H2O + 2 GTP + KLMA 70045 translocate 2 -> H+ + 2 phosphate + 2 GDP + KLMA 70045 translocate 3  (cytoplasm)

14305. KLMA_70050 signal peptide recognition
   KLMA 70050 peptide -> KLMA 70050 translocate 1  (cytoplasm)

14306. KLMA_70050 signal peptide recognition
   KLMA 70050 translocate 1 -> KLMA 70050 translocate 2  (cytoplasm)

14307. Biding of KLMA_70050-SRPC-SRC to the translocator SEC61C SRCPC and SRC dissociation
   2 H2O + 2 GTP + KLMA 70050 translocate 2 -> H+ + 2 phosphate + 2 GDP + KLMA 70050 translocate 3  (cytoplasm)

14308. Biding of KLMA_70050-SRPC-SRC to the translocator SEC61C alternative SRCPC and SRC dissociation
   2 H2O + 2 GTP + KLMA 70050 translocate 2 -> H+ + 2 phosphate + 2 GDP + KLMA 70050 translocate 3  (cytoplasm)

14309. KLMA_70082 folding into c
   KLMA 70082 peptide -> KLMA 70082 folding  (cytoplasm)

14310. KLMA_70082 Misfolding
   KLMA 70082 folding -> KLMA 70082 misfolding  (cytoplasm)

14311. KLMA_70082 Misfolding
   KLMA 70082 misfolding -> KLMA 70082 subunit  (cytoplasm)

14312. r_KLMA_70082_subunit_degradation
   469 ATP + 469 H2O + KLMA 70082 subunit -> 469 H+ + 469 ADP + 469 phosphate + 30 L-glycine + 21 L-serine + 26 L-glutamate + 2 L-glutamine + 20 L-aspartate + 20 L-alanine + 18 L-asparagine + 10 L-arginine + 19 L-threonine + L-cysteine + 3 L-tryptophan + 6 L-methionine + 35 L-leucine + 43 L-valine + 29 L-isoleucine + 29 L-lysine + 22 L-proline + 6 L-histidine + 11 L-phenylalanine + 11 L-tyrosine  (cytoplasm)

14313. KLMA_70083_Post_translation_PSTA_sec_RAC_complex
   KLMA 70083 peptide -> KLMA 70083 translocate 1  (cytoplasm)

14314. KLMA_70083_Post_translation_PSTA_sec_Ssa1_Ydj1_Snl1_complex
   ATP + H2O + KLMA 70083 translocate 1 -> H+ + ADP + phosphate + KLMA 70083 translocate 2  (cytoplasm)

14315. KLMA_70083_Post_translation_PSTA_sec_SEC61SEC63C_complex
   KLMA 70083 translocate 2 -> KLMA 70083 translocate 3  (cytoplasm)